# Cardiolipin Biosynthesis CL(a-13:0/a-13:0/i-21:0/a-21:0)[rac] (SMP0356430)

Organism: Homo sapiens
Category: Metabolite Pathway / Metabolic

## Reactions among these elements
1. Dihydroxyacetone phosphate + NADH => Glycerol 3-phosphate + NAD; enzyme: Glycerol-3-phosphate dehydrogenase [NAD(+)], cytoplasmic (GPD1)
2. Anteisotridecanoyl-CoA + Glycerol 3-phosphate => Coenzyme A + LysoPA(a-13:0/0:0); enzyme: Glycerol-3-phosphate acyltransferase (GPAM)
3. LysoPA(a-13:0/0:0) + Anteisotridecanoyl-CoA => PA(a-13:0/a-13:0) + Coenzyme A; enzyme: 1-Acyl-sn-glycerol-3-phosphate acyltransferase epsilon (AGPAT5)
4. Cytidine triphosphate + PA(a-13:0/a-13:0) => Pyrophosphate + CDP-DG(a-13:0/a-13:0); enzyme: Phosphatidate cytidylyltransferase 2 (CDS2)
5. CDP-DG(a-13:0/a-13:0) + Glycerol 3-phosphate => PGP(a-13:0/a-13:0) + Cytidine monophosphate; enzyme: CDP-diacylglycerol--glycerol-3-phosphate 3-phosphatidyltransferase, mitochondrial (PGS1)

## Proteins
Glycerol-3-phosphate dehydrogenase [NAD(+)], cytoplasmic (GPD1, P21695); 1-Acyl-sn-glycerol-3-phosphate acyltransferase epsilon (AGPAT5, Q9NUQ2); Phosphatidate cytidylyltransferase 2 (CDS2, O95674); CDP-diacylglycerol--glycerol-3-phosphate 3-phosphatidyltransferase, mitochondrial (PGS1, Q32NB8); Phosphatidylglycerophosphatase and protein-tyrosine phosphatase 1 (PTPMT1, Q8WUK0); Cardiolipin synthase (CRLS1, Q9UJA2); Glycerol-3-phosphate acyltransferase

## Genes in the diagram
GPAM

## Metabolites
Anteisotridecanoyl-CoA; CDP-DG(a-13:0/a-13:0); CDP-DG(i-21:0/a-21:0); Coenzyme A; Cytidine monophosphate; Cytidine triphosphate; Dihydroxyacetone phosphate; Glycerol 3-phosphate; Hydrogen Ion; LysoPA(a-13:0/0:0); NAD; NADH; PA(a-13:0/a-13:0); PG(16:0/16:0); PGP(a-13:0/a-13:0); Phosphate; Pyrophosphate; Water

## Summary
Cardiolipin (CL) is an important component of the inner mitochondrial membrane where it constitutes about 20% of the total lipid composition. It is essential for the optimal function of numerous enzymes that are involved in mitochondrial energy metabolism (Wikipedia). Cardiolipin biosynthesis occurs mainly in the mitochondria, but there also exists an alternative synthesis route for CDP-diacylglycerol that takes place in the endoplasmic reticulum. This second route may supplement this pathway. All membrane-localized enzymes are coloured dark green in the image. First, dihydroxyacetone phosphate (or glycerone phosphate) from glycolysis is used by the cytosolic enzyme glycerol-3-phosphate dehydrogenase [NAD(+)] to synthesize sn-glycerol 3-phosphate. Second, the mitochondrial outer membrane enzyme glycerol-3-phosphate acyltransferase esterifies an acyl-group to the sn-1 position of sn-glycerol 3-phosphate to form 1-acyl-sn-glycerol 3-phosphate (lysophosphatidic acid or LPA). Third, the enzyme 1-acyl-sn-glycerol-3-phosphate acyltransferase converts LPA into phosphatidic acid (PA or 1,2-diacyl-sn-glycerol 3-phosphate) by esterifying an acyl-group to the sn-2 position of the glycerol backbone. PA is then transferred to the inner mitochondrial membrane to continue cardiolipin synthesis. Fourth, magnesium-dependent phosphatidate cytidylyltransferase catalyzes the conversion of PA into CDP-diacylglycerol. Fifth, CDP-diacylglycerol--glycerol-3-phosphate 3-phosphatidyltransferase synthesizes phosphatidylglycerophosphate (PGP). Sixth, phosphatidylglycerophosphatase and protein-tyrosine phosphatase dephosphorylates PGP to form phosphatidylglycerol (PG). Last, cardiolipin synthase catalyzes the synthesis of cardiolipin by transferring a phosphatidyl group from a second CDP-diacylglycerol to PG. It requires a divalent metal cation cofactor.

## References
PMID 16678169, PMID 21173190, PMID 22409430, PMID 16460752, PMID 24549054, PMID 7772607, PMID 14702039, PMID 17974005